filtered-Reactions.tbl (DriesClose/Validation-PaRMMoSaHN): PWY-6151-GS
Organism: an organism or community that the file does not name
10 reactions and 4 genes.

- H2O + S-Adenosyl-homocysteine ⇌ Adenine + S-Ribosylhomocysteine in the cytosol. S-Adenosyl-L-homocysteine homocysteinylribohydrolase (EC 3.2.2.9), encoded by EABAIN_10520. KEGG R00194; MetaNetX MNXR95625.
- H2O + 5-Methylthioadenosine ⇌ Adenine + 5-Methylthio-D-ribose in the cytosol. Methylthioadenosine methylthioribohydrolase (EC 3.2.2.9, 3.2.2.16), encoded by EABAIN_10520. KEGG R01401; MetaNetX MNXR101744.
- H2O + 5'-Deoxyadenosine ⇌ Adenine + 5'-deoxyribose in the cytosol. 5'-deoxyadenosine nuclosidase (EC 3.2.2.9), encoded by EABAIN_10520. MetaNetX MNXR95069.
- H2O + 5'-Deoxyadenosine ⇌ Adenine + 5-Deoxy-D-ribose in the cytosol. 5'-deoxyadenosine nuclosidase (EC 3.2.2.9), encoded by EABAIN_10520. MetaNetX MNXR95069.
- H2O + S-Ribosylhomocysteine ⇌ D-Ribose + Homocysteine in the cytosol. S-(5-deoxy-D-ribos-5-yl)-L-homocysteine homocysteine-lyase (EC 4.4.1.21, 3.13.1.2), encoded by EABAIN_01530.
- Homocysteine + 5-Methyltetrahydropteroyltri-L-glutamate → L-Methionine + Tetrahydropteroyltri-L-glutamate in the cytosol. 5-Methyltetrahydropteroyltri-L-glutamate:L-homocysteine S-methyltransferase (EC 2.1.1.14), encoded by EABAIN_06750. KEGG R04405; MetaNetX MNXR101555.
- H2O + ATP + L-Methionine → PPi + Phosphate + H+ + S-Adenosyl-L-methionine in the cytosol. ATP:L-methionine S-adenosyltransferase (EC 2.5.1.6, 2.4.2.13), encoded by EABAIN_10630. KEGG R00177; MetaNetX MNXR101407.
- 5-Methyltetrahydropteroyltri-L-glutamate + Selenohomocysteine ⇌ Tetrahydropteroyltri-L-glutamate + Selenomethionine in the cytosol. 5-methyltetrahydropteroyltri-L-glutamate:L-selenohomocysteine Se-methyltransferase (EC 2.1.1.14), encoded by EABAIN_06750.
- H2O + ATP + Selenomethionine → PPi + Phosphate + H+ + Se-Adenosylselenomethionine in the cytosol. ATP:L-selenomethione S-adenosyltransferase (EC 2.5.1.6, 2.4.2.13), encoded by EABAIN_10630. KEGG R04771; MetaNetX MNXR104321.
- S-Ribosylhomocysteine ⇌ Homocysteine + 4-5-dihydroxy-2-3-pentanedione in the cytosol. S-ribosylhomocysteine lyase (EC 4.4.1.21, 3.13.1.2), encoded by EABAIN_01530. KEGG R01291; MetaNetX MNXR104026.

Genes: EABAIN_10630, EABAIN_10520, EABAIN_01530, EABAIN_06750